One subsystem of AGORA 1.03 Bacillus cereus G9842, a genome-scale metabolic model of Bacillus cereus G9842: 14 reactions and 19 genes.

reaction | equation | compartment | EC | gene rule | PMID
Acetyl-CoA:acetoacetyl-CoA transferase, reversible | Acetoacetyl-CoA + acetate <=> acetoacetate + Acetyl-CoA | cytosol | - | 6666666.58845.peg.2137 and 6666666.58845.peg.2136 | -
(R)-3-Hydroxybutanoate:NAD+ oxidoreductase | (R)-3-hydroxybutyrate + NAD+ <=> acetoacetate + H+ + NADH | cytosol | 1.1.1.30 | 6666666.58845.peg.4061 | -
acetoin dehydrogenase complex | (R)-Acetoin + CoA + NAD+ <=> acetaldehyde + Acetyl-CoA + H+ + NADH | cytosol | - | 6666666.58845.peg.2666 and 6666666.58845.peg.2667 and 6666666.58845.peg.2668 and 6666666.58845.peg.2669 | -
Acetyl-CoA:butyrate-CoA transferase, reversible | acetate + Butanoyl-CoA <=> Acetyl-CoA + butyrate | cytosol | - | 6666666.58845.peg.2137 and 6666666.58845.peg.2136 | -
Butyrate kinase, reversible | ATP + butyrate <=> ADP + Butanoyl phosphate | cytosol | 2.7.2.7 | 6666666.58845.peg.4198 | -
acetolactate decarboxylase | (S)-2-Acetolactate + H+ => (R)-Acetoin + CO2 | cytosol | 4.1.1.5 | 6666666.58845.peg.789 | -
R R butanediol dehydrogenase | R R 2 3 Butanediol + NAD+ <=> (R)-Acetoin + H+ + NADH | cytosol | 1.1.1.4 | 6666666.58845.peg.595 | -
acyl-CoA dehydrogenase (hexanoyl-CoA) | H+ + trans-Hex-2-enoyl-CoA + NADH <=> Hexanoyl-CoA (n-C6:0CoA) + NAD+ | cytosol | 1.3.1.44 | 6666666.58845.peg.5031 | -
Hydroxymethylglutaryl-CoA lyase | Hydroxymethylglutaryl-CoA => acetoacetate + Acetyl-CoA | cytosol | 4.1.3.4 | 6666666.58845.peg.2372 | -
acetoacetyl-CoA reductase reversible | Acetoacetyl-CoA + H+ + NADPH => (S)-3-hydroxybutanoyl-CoA(4-) + NADP+ | cytosol | - | 6666666.58845.peg.5350 | -
(S,S)-Butane-2,3-diol:NAD+ oxidoreductase | (S,S)-2,3-Butanediol + NAD+ <=> (S)-Acetoin + H+ + NADH | cytosol | - | 6666666.58845.peg.595 | -
succinate-semialdehyde dehydrogenase (NADP), reversible | H2O + NADP+ + Succinic semialdehyde <=> 2 H+ + NADPH + Succinate | cytosol | - | 6666666.58845.peg.301 | -
acyl-CoA dehydrogenase (butanoyl-CoA) | crotonoyl-CoA(4-) + H+ + NADH <=> Butanoyl-CoA + NAD+ | cytosol | 1.3.1.44, 1.3.1.9, 1.3.99.2 | 6666666.58845.peg.5031 or (6666666.58845.peg.5349 or 6666666.58845.peg.2178 or 6666666.58845.peg.3032 or 6666666.58845.peg.5348) | -
acyl-CoA dehydrogenase (butanoyl-CoA) | Butanoyl-CoA + FAD => crotonoyl-CoA(4-) + FADH2 | cytosol | - | 6666666.58845.peg.2369 | -

Subsystem: Butanoate metabolism